Cardiolipin Biosynthesis CL(i-13:0/17:0/21:0/22:0) (SMP0224908)

Organism: Homo sapiens
Category: Metabolite Pathway / Metabolic

Description:
Cardiolipin (CL) is an important component of the inner mitochondrial membrane where it constitutes about 20% of the total lipid composition. It is essential for the optimal function of numerous enzymes that are involved in mitochondrial energy metabolism (Wikipedia). Cardiolipin biosynthesis occurs mainly in the mitochondria, but there also exists an alternative synthesis route for CDP-diacylglycerol that takes place in the endoplasmic reticulum. This second route may supplement this pathway. All membrane-localized enzymes are coloured dark green in the image. First, dihydroxyacetone phosphate (or glycerone phosphate) from glycolysis is used by the cytosolic enzyme glycerol-3-phosphate dehydrogenase [NAD(+)] to synthesize sn-glycerol 3-phosphate. Second, the mitochondrial outer membrane enzyme glycerol-3-phosphate acyltransferase esterifies an acyl-group to the sn-1 position of sn-glycerol 3-phosphate to form 1-acyl-sn-glycerol 3-phosphate (lysophosphatidic acid or LPA). Third, the enzyme 1-acyl-sn-glycerol-3-phosphate acyltransferase converts LPA into phosphatidic acid (PA or 1,2-diacyl-sn-glycerol 3-phosphate) by esterifying an acyl-group to the sn-2 position of the glycerol backbone. PA is then transferred to the inner mitochondrial membrane to continue cardiolipin synthesis. Fourth, magnesium-dependent phosphatidate cytidylyltransferase catalyzes the conversion of PA into CDP-diacylglycerol. Fifth, CDP-diacylglycerol--glycerol-3-phosphate 3-phosphatidyltransferase synthesizes phosphatidylglycerophosphate (PGP). Sixth, phosphatidylglycerophosphatase and protein-tyrosine phosphatase dephosphorylates PGP to form phosphatidylglycerol (PG). Last, cardiolipin synthase catalyzes the synthesis of cardiolipin by transferring a phosphatidyl group from a second CDP-diacylglycerol to PG. It requires a divalent metal cation cofactor.

References:
PMID 16678169, PMID 21173190, PMID 22409430, PMID 16460752, PMID 24549054, PMID 7772607, PMID 14702039, PMID 17974005